bin23.mdl (vicru93/Community-scale-metabolic-modelling-in-AD): Transport, extracellular
Organism: an organism or community that the file does not name
21 reactions and 21 genes.
The model file names no subsystems; reactions are grouped by the subsystem or pathway that their identifiers have in BiGG, VMH, KEGG or MetaCyc, so a group may be only a fragment of its pathway.

reaction | equation | compartment | EC | gene rule | PMID
Transport of succinate, extracellular | Succinate [extracellular space] + H+ [extracellular space] <=> Succinate [cytosol] + H+ [cytosol] | several | 2.A.56.-.- | PetrimonasSp_IBARAKI.CDS.2375_mRNA and PetrimonasSp_IBARAKI.CDS.2375 | -
Transport of cytidine, extracellular | H+ [extracellular space] + Cytidine [extracellular space] <=> H+ [cytosol] + Cytidine [cytosol] | several | - | PetrimonasSp_IBARAKI.CDS.881 and PetrimonasSp_IBARAKI.CDS.881_mRNA | -
potassium irreversible transport via proton symporter | H+ [extracellular space] + K+ [extracellular space] <=> H+ [cytosol] + K+ [cytosol] | several | 2.A.37.-.- | (PetrimonasSp_IBARAKI.CDS.1592_mRNA and PetrimonasSp_IBARAKI.CDS.1592) or (PetrimonasSp_IBARAKI.CDS.1591_mRNA and PetrimonasSp_IBARAKI.CDS.1591) | -
Proton sodium antiport | H+ [cytosol] + Na+ [extracellular space] <=> H+ [extracellular space] + Na+ [cytosol] | several | - | (PetrimonasSp_IBARAKI.CDS.719_mRNA and PetrimonasSp_IBARAKI.CDS.719) or (PetrimonasSp_IBARAKI.CDS.226_mRNA and PetrimonasSp_IBARAKI.CDS.2160 and PetrimonasSp_IBARAKI.CDS.2160_mRNA and PetrimonasSp_IBARAKI.CDS.226 and PetrimonasSp_IBARAKI.CDS.2374 and PetrimonasSp_IBARAKI.CDS.2374_mRNA) or (PetrimonasSp_IBARAKI.CDS.309 and PetrimonasSp_IBARAKI.CDS.309_mRNA) | -
Guanosine ion-coupled transport | H+ [extracellular space] + Guanosine [extracellular space] <=> H+ [cytosol] + Guanosine [cytosol] | several | - | PetrimonasSp_IBARAKI.CDS.881 and PetrimonasSp_IBARAKI.CDS.881_mRNA | -
phosphate transport in/out via three Na+ symporter | Phosphate [extracellular space] + 3 Na+ [extracellular space] => Phosphate [cytosol] + 3 Na+ [cytosol] | several | 2.A.58.-.- | PetrimonasSp_IBARAKI.CDS.1121 and PetrimonasSp_IBARAKI.CDS.1121_mRNA | -
GLUt2 | L-Glutamate [extracellular space] + H+ [extracellular space] <=> L-Glutamate [cytosol] + H+ [cytosol] | several | - | PetrimonasSp_IBARAKI.CDS.1888 | -
adenine transport in via proton symport | H+ [extracellular space] + Adenine [extracellular space] <=> H+ [cytosol] + Adenine [cytosol] | several | - | PetrimonasSp_IBARAKI.CDS.881 and PetrimonasSp_IBARAKI.CDS.881_mRNA | -
deoxyuridine transport in via proton symport (periplasm) | H+ [extracellular space] + Deoxyuridine [extracellular space] <=> H+ [cytosol] + Deoxyuridine [cytosol] | several | - | PetrimonasSp_IBARAKI.CDS.881 and PetrimonasSp_IBARAKI.CDS.881_mRNA | -
deoxyinosine transport in via proton symport (periplasm) | H+ [extracellular space] + Deoxyinosine [extracellular space] <=> H+ [cytosol] + Deoxyinosine [cytosol] | several | - | PetrimonasSp_IBARAKI.CDS.881 and PetrimonasSp_IBARAKI.CDS.881_mRNA | -
deoxyguanosine transport in via proton symport (periplasm) | H+ [extracellular space] + Deoxyguanosine [extracellular space] <=> H+ [cytosol] + Deoxyguanosine [cytosol] | several | - | PetrimonasSp_IBARAKI.CDS.881 and PetrimonasSp_IBARAKI.CDS.881_mRNA | -
Ammonia transport via diffusion | NH3 [extracellular space] <=> NH3 [cytosol] | several | - | - | -
acetate reversible transport via proton symport | Acetate [extracellular space] + H+ [extracellular space] <=> Acetate [cytosol] + H+ [cytosol] | several | 2.A.1.13.- | - | -
O2 transport via diffusion | O2 [extracellular space] => O2 [cytosol] | several | - | - | -
Methanol diffusion | Methanol [extracellular space] <=> Methanol [cytosol] | several | - | - | -
sulfite transport via diffusion (extracellular to periplasm) | Sulfite [cytosol] <=> Sulfite [extracellular space] | several | - | - | -
Nicotinamide transport | Nicotinamide [cytosol] => Nicotinamide [extracellular space] | several | - | - | -
Biotin uptake | H+ [extracellular space] + BIOT [extracellular space] => H+ [cytosol] + BIOT [cytosol] | several | - | - | -
Transport of citrate, extracellular | H+ [cytosol] + Citrate [cytosol] => Citrate [extracellular space] + H+ [extracellular space] | several | 2.A.1.6.- | - | -
Thiamine transporter | H+ [extracellular space] + Thiamin [extracellular space] => H+ [cytosol] + Thiamin [cytosol] | several | - | - | -
NADP transporter | NADP [extracellular space] => NADP [cytosol] | several | - | - | -

Genes: PetrimonasSp_IBARAKI.CDS.2375_mRNA, PetrimonasSp_IBARAKI.CDS.2375, PetrimonasSp_IBARAKI.CDS.881, PetrimonasSp_IBARAKI.CDS.881_mRNA, PetrimonasSp_IBARAKI.CDS.1592_mRNA, PetrimonasSp_IBARAKI.CDS.1592, PetrimonasSp_IBARAKI.CDS.1591_mRNA, PetrimonasSp_IBARAKI.CDS.1591, PetrimonasSp_IBARAKI.CDS.719_mRNA, PetrimonasSp_IBARAKI.CDS.719, PetrimonasSp_IBARAKI.CDS.226_mRNA, PetrimonasSp_IBARAKI.CDS.2160, PetrimonasSp_IBARAKI.CDS.2160_mRNA, PetrimonasSp_IBARAKI.CDS.226, PetrimonasSp_IBARAKI.CDS.2374, PetrimonasSp_IBARAKI.CDS.2374_mRNA, PetrimonasSp_IBARAKI.CDS.309, PetrimonasSp_IBARAKI.CDS.309_mRNA, PetrimonasSp_IBARAKI.CDS.1121, PetrimonasSp_IBARAKI.CDS.1121_mRNA, PetrimonasSp_IBARAKI.CDS.1888